Citrate cycle (TCA cycle) in Ruminococcaceae bacterium UBA5891 (metagenomic species pangenome msp_0904)
Subsystem of Gut microbiome atlas model msp_0904, a genome-scale metabolic model of Ruminococcaceae bacterium UBA5891 (metagenomic species pangenome msp_0904). It holds 8 reactions.
The model file names no subsystems; reactions are grouped by the subsystem or pathway that their identifiers have in BiGG, VMH, KEGG or MetaCyc, so a group may be only a fragment of its pathway.

1. Pyruvate:carbon-dioxide ligase (ADP-forming), EC 6.4.1.1
   ATP + Pyruvate + H2CO3 <=> ADP + Phosphate + Oxaloacetate + H+  (cytosol)

2. Citrate oxaloacetate-lyase ((pro-3S)-CH2COO- -> acetyl-CoA), EC 2.3.3.1, 2.3.3.3, 4.1.3.7
   H2O + Acetyl-CoA + Oxaloacetate => CoA + H+ + Citrate  (cytosol)

3. citrate hydro-lyase, EC 4.2.1.3, 4.2.1.4
   Citrate <=> H2O + cis-Aconitate  (cytosol)

4. isocitrate hydro-lyase, EC 4.2.1.3
   Isocitrate <=> H2O + cis-Aconitate  (cytosol)

5. Isocitrate:NAD+ oxidoreductase (decarboxylating), EC 1.1.1.41, 1.1.1.286
   NAD + Isocitrate => NADH + CO2 + 2-Oxoglutarate  (cytosol)

6. 2-oxoglutarate:ferredoxin oxidoreductase (decarboxylating), EC 1.2.7.3
   CoA + 2-Oxoglutarate + 2 Oxidizedferredoxin => CO2 + 2 H+ + Succinyl-CoA + 2 Reducedferredoxin  (cytosol)

7. (S)-Malate hydro-lyase, EC 4.2.1.2
   L-Malate <=> H2O + Fumarate  (cytosol)

8. Succinate:ubiquinone oxidoreductase, EC 1.3.5.1
   Succinate + Q <=> Fumarate + QH2  (cytosol)